# De Novo Triacylglycerol Biosynthesis TG(15:0/20:3(5Z,8Z,11Z)/20:3(5Z,8Z,11Z)) (SMP0089029, PW090048)

Organism: Rattus norvegicus
Category: Metabolic

## Summary
A triglyceride (TG, triacylglycerol, TAG, or triacylglyceride) is an ester derived from glycerol and three fatty acids. Triglycerides are the main constituents of body fat in humans and other animals, as well as vegetable fat. They are also present in the blood to enable the bidirectional transference of adipose fat and blood glucose from the liver, and are a major component of human skin oils (Wikipedia). De novo biosynthesis of triglycerides is also known as the phosphatidic acid pathway, and it is mainly associated with the liver and adipose tissue. All membrane-localized enzymes are coloured dark green in the image. First, dihydroxyacetone phosphate (or glycerone phosphate) from glycolysis is used by the cytosolic enzyme glycerol-3-phosphate dehydrogenase [NAD(+)] to synthesize sn-glycerol 3-phosphate. Second, the mitochondrial outer membrane enzyme glycerol-3-phosphate acyltransferase esterifies an acyl-group to the sn-1 position of sn-glycerol 3-phosphate to form 1-acyl-sn-glycerol 3-phosphate (lysophosphatidic acid or LPA). The next three steps are localized to the endoplasmic reticulum membrane. The enzyme 1-acyl-sn-glycerol-3-phosphate acyltransferase converts LPA into phosphatidic acid (1,2-diacyl-sn-glycerol 3-phosphate) by esterifying an acyl-group to the sn-2 position of the glycerol backbone. Next, magnesium-dependent phosphatidate phosphatase catalyzes the conversion of phosphatidic acid into diacylglycerol. Last, the enzyme diacylglycerol O-acyltransferase synthesizes triacylglycerol from diacylglycerol and a fatty acyl-CoA.

## Steps
1. NADH + Dihydroxyacetone phosphate + Hydrogen Ion => NAD + Glycerol 3-phosphate; catalyst: Glycerol-3-phosphate dehydrogenase [NAD(+)], cytoplasmic (Gpd1l)
2. Pentadecanoyl-CoA + Glycerol 3-phosphate => Coenzyme A + LPA(15:0/0:0); catalyst: Glycerol-3-phosphate acyltransferase 2, mitochondrial (Gpat2)
3. Transport: LPA(15:0/0:0) [Mitochondrial Outer Membrane] => LPA(15:0/0:0) [Endoplasmic Reticulum Membrane]
4. LPA(15:0/0:0) + Meadoyl-CoA => Coenzyme A + PA(15:0/20:3(5Z,8Z,11Z)); catalyst: 1-acylglycerol-3-phosphate O-acyltransferase 1
5. Water + PA(15:0/20:3(5Z,8Z,11Z)) => DG(15:0/20:3(5Z,8Z,11Z)/0:0) + Phosphate; catalyst: Lipin 2
6. DG(15:0/20:3(5Z,8Z,11Z)/0:0) + Meadoyl-CoA => Coenzyme A + TG(15:0/20:3(5Z,8Z,11Z)/20:3(5Z,8Z,11Z)); catalyst: Diacylglycerol O-acyltransferase (Dgat1)

## Linked pathways
Glycolysis via Dihydroxyacetone phosphate

## Proteins
Glycerol-3-phosphate dehydrogenase [NAD(+)] (Gpd1l, D3ZAP9); Glycerol-3-phosphate acyltransferase 2, mitochondrial (Gpat2, D3ZI76); 1-acylglycerol-3-phosphate O-acyltransferase 1; Lipin 2; Diacylglycerol O-acyltransferase 1 (Dgat1, Q9ERM3)

## Metabolites
Coenzyme A; DG(15:0/20:3(5Z,8Z,11Z)/0:0); Dihydroxyacetone phosphate; Glycerol 3-phosphate; Hydrogen Ion; LPA(15:0/0:0); Meadoyl-CoA; NAD; NADH; PA(15:0/20:3(5Z,8Z,11Z)); Pentadecanoyl-CoA; Phosphate; TG(15:0/20:3(5Z,8Z,11Z)/20:3(5Z,8Z,11Z)); Water